1261065.4 (emmamglass/bacterialvaginosis_interactions): Valine, leucine and isoleucine biosynthesis
Organism: Gardnerella vaginalis JCP8070
3 reactions and 3 genes.
The model file names no subsystems; reactions are grouped by the subsystem or pathway that their identifiers have in BiGG, VMH, KEGG or MetaCyc, so a group may be only a fragment of its pathway.
The model names genes by KEGG entries, such as gvg:HMPREF0421_20798. These are probably homologs, not this organism's own genes.

1. Valine--Pyruvate Aminotransferase, EC 2.6.1.66
   L-Valine + Pyruvate ⇌ 3-Methyl-2-oxobutanoate + L-Alanine  (cytosol)
   Genes: gvg:HMPREF0421_20798 or gvh:HMPREF9231_0108

2. Acetolactate Synthase, EC 2.2.1.6
   Pyruvate + H+ + 2-Oxobutyrate ⇌ CO2 + 2-Aceto-2-hydroxybutanoate  (cytosol)
   Genes: gvg:HMPREF0421_20896

3. (S)-2-acetolactate pyruvate-lyase (carboxylating), EC 2.2.1.6, 4.1.3.18
   2 Pyruvate + H+ → CO2 + (2S)-2-hydroxy-2-methyl-3-oxobutanoate  (cytosol)
   Genes: gvg:HMPREF0421_20896

Genes: gvg:HMPREF0421_20798, gvh:HMPREF9231_0108, gvg:HMPREF0421_20896